Path2Models BMID000000140381: Valine, leucine and isoleucine degradation
Organism: Leptothrix cholodnii (strain ATCC 51168 / LMG 8142 / SP-6)
27 reactions and 45 genes.
The model assigns no subsystems; reactions are grouped by the KEGG pathway of their KEGG reaction, so a group may be only a fragment of its pathway. Arrows are two-way because the pipeline did not curate directions.

- acetoacetate + succinyl-CoA(5-) <-> acetoacetyl-CoA(4-) + succinate(2-) in the intracellular. succinyl-CoA:acetoacetate CoA-transferase (EC 2.8.3.5), encoded by Lcho_1983 or Lcho_1984.
- CoA + acetoacetyl-CoA(4-) <-> 2 acetyl-CoA(4-) in the intracellular. Acetyl-CoA:acetyl-CoA C-acetyltransferase (EC 2.3.1.16, 2.3.1.9), encoded by Lcho_0040 or Lcho_1198 or Lcho_2086 or Lcho_2370 or Lcho_3854 or Lcho_4205.
- acetoacetate + acetyl-CoA(4-) <-> (3S)-3-hydroxy-3-methylglutaryl-CoA(5-) in the intracellular. (S)-3-hydroxy-3-methylglutaryl-CoA acetoacetate-lyase (acetyl-CoA-forming) (EC 4.1.3.4), encoded by Lcho_0036 or Lcho_0438 or Lcho_0445 or Lcho_2115.
- H2O + 3-methylglutaconyl-CoA <-> (3S)-3-hydroxy-3-methylglutaryl-CoA(5-) in the intracellular. (S)-3-Hydroxy-3-methylglutaryl-CoA hydro-lyase (trans-3-methylglutaconyl-CoA-forming) (EC 4.2.1.18), encoded by Lcho_1196 or Lcho_2117.
- CoA + 2-methylacetoacetyl-CoA(4-) <-> acetyl-CoA(4-) + propionyl-CoA(4-) in the intracellular. acetyl-CoA:propanoyl-CoA 2-C-acetyltransferase (EC 2.3.1.16, 2.3.1.9), encoded by Lcho_4030.
- H(+) + (S)-methylmalonyl-CoA(5-) + ADP + phosphate <-> ATP + bicarbonate + propionyl-CoA(4-) in the intracellular. Propanoyl-CoA:carbon-dioxide ligase (ADP-forming) (EC 6.4.1.3), encoded by Lcho_2693 or Lcho_2694.
- H(+) + ADP + phosphate + 3-methylglutaconyl-CoA <-> ATP + 3-methylbut-2-enoyl-CoA + bicarbonate in the intracellular. 3-Methylcrotonoyl-CoA:carbon-dioxide ligase (ADP-forming) (EC 6.4.1.4), encoded by Lcho_2116 or Lcho_2118.
- H2O + 3-methylbut-2-enoyl-CoA <-> 3-hydroxyisovaleryl-CoA in the intracellular. 3-Hydroxyisopentyl-CoA hydro-lyase (EC 4.2.1.17), encoded by Lcho_1190.
- H(+) + isovaleryl-CoA + FAD <-> H(+) + FADH2 + 3-methylbut-2-enoyl-CoA in the intracellular. 3-methylbutanoyl-CoA:(acceptor) 2,3-oxidoreductase (EC 1.3.8.4, 1.3.8.7, 1.3.99.10, 1.3.99.3), encoded by Lcho_2119.
- CoA + NAD(+) + (S)-methylmalonate semialdehyde <-> NADH(2-) + CO(2) + propionyl-CoA(4-) in the intracellular. (S)-Methylmalonate semialdehyde:NAD+ oxidoreductase (CoA-propanoylating) (EC 1.2.1.27), encoded by Lcho_3332.
- 2 H(+) + (S)-3-methyl-2-oxovalerate + Thiamine diphosphate <-> CO(2) + 2-Methyl-1-hydroxybutyl-TPP in the intracellular. R07603 (EC 1.2.4.4), encoded by Lcho_1648 or Lcho_2881.
- H(+) + [Dihydrolipoyllysine-residue (2-methylpropanoyl)transferase] S-(2-methylbutanoyl)dihydrolipoyllysine + Thiamine diphosphate <-> 2-Methyl-1-hydroxybutyl-TPP + Enzyme N6-(lipoyl)lysine in the intracellular. R07604 (EC 1.2.4.4), encoded by Lcho_1648 or Lcho_2881.
- H(+) + NADH(2-) + Enzyme N6-(lipoyl)lysine <-> dihydrolipoylprotein + NAD(+) in the intracellular. enzyme N6-(dihydrolipoyl)lysine:NAD+ oxidoreductase (EC 1.8.1.4), encoded by Lcho_1648 or Lcho_2881 or Lcho_2883 or Lcho_2884 or Lcho_1646 or Lcho_1647 or Lcho_2149 or Lcho_2150 or Lcho_2151.
- dihydrolipoylprotein + 2-methylbutanoyl-CoA <-> CoA + [Dihydrolipoyllysine-residue (2-methylpropanoyl)transferase] S-(2-methylbutanoyl)dihydrolipoyllysine in the intracellular. (S)-2-methylbutanoyl-CoA:enzyme N6-(dihydrolipoyl)lysine S-(2-methylbutanoyl)transferase (EC 2.3.1.168), encoded by Lcho_1648 or Lcho_2881.
- H2O + NAD(+) + (S)-methylmalonate semialdehyde <-> 2 H(+) + NADH(2-) + methylmalonate(2-) in the intracellular. (S)-Methylmalonate semialdehyde:NAD+ oxidoreductase (EC 1.2.1.3), encoded by Lcho_0565 or Lcho_0928 or Lcho_1119 or Lcho_2104 or Lcho_4351.
- 3-hydroxy-2-isobutyrate + NAD(+) <-> H(+) + NADH(2-) + (S)-methylmalonate semialdehyde in the intracellular. 3-Hydroxy-2-methylpropanoate:NAD+ oxidoreductase (EC 1.1.1.31, 1.1.1.35), encoded by Lcho_1636.
- 2-oxoglutarate + (S)-3-aminoisobutyric acid zwitterion <-> L-glutamate + (S)-methylmalonate semialdehyde in the intracellular. L-3-amino-isobutanoate:2-oxoglutarate aminotransferase (EC 2.6.1.22), encoded by Lcho_2002 or MetaCyc_GHYL_2036_MONOMER.
- L-alanine zwitterion + (S)-methylmalonate semialdehyde <-> (S)-3-aminoisobutyric acid zwitterion + pyruvate in the intracellular. L-Alanine:3-oxopropanoate aminotransferase (EC 2.6.1.18), encoded by Lcho_1742.
- 3-methyl-2-oxobutanoate + L-glutamate <-> L-valine zwitterion + 2-oxoglutarate in the intracellular. L-Valine:2-oxoglutarate aminotransferase (EC 2.6.1.42, 2.6.1.6), encoded by Lcho_1301 or Lcho_2026 or MetaCyc_GHYL_1318_MONOMER.
- 2-oxoglutarate + L-isoleucine zwitterion <-> (S)-3-methyl-2-oxovalerate + L-glutamate in the intracellular. L-Isoleucine:2-oxoglutarate aminotransferase (EC 2.6.1.42, 2.6.1.67), encoded by Lcho_1301 or MetaCyc_GHYL_1318_MONOMER.
- H2O + L-isoleucine zwitterion + dioxygen <-> NH4(+) + hydrogen peroxide + (S)-3-methyl-2-oxovalerate in the intracellular. L-Isoleucine:oxygen oxidoreductase (deaminating) (EC 1.4.3.2), encoded by Lcho_1301.
- H(+) + NADH(2-) + NH4(+) + 4-methyl-2-oxopentanoate <-> L-leucine zwitterion + H2O + NAD(+) in the intracellular. L-leucine:NAD+ oxidoreductase (deaminating) (EC 1.4.1.9), encoded by Lcho_1301.
- 4-methyl-2-oxopentanoate + L-glutamate <-> L-leucine zwitterion + 2-oxoglutarate in the intracellular. L-Leucine:2-oxoglutarate aminotransferase (EC 2.6.1.42, 2.6.1.6, 2.6.1.67), encoded by Lcho_1301 or MetaCyc_GHYL_1318_MONOMER.
- H(+) + NADH(2-) + NH4(+) + 3-methyl-2-oxobutanoate <-> L-valine zwitterion + H2O + NAD(+) in the intracellular. L-Valine:NAD+ oxidoreductase(deaminating) (EC 1.4.1.23, 1.4.1.9), encoded by Lcho_1301 or Lcho_2026.
- H2O + 2-methylbut-2-enoyl-CoA <-> (2S,3S)-3-hydroxy-2-methylbutanoyl-CoA(4-) in the intracellular. (2S,3S)-3-Hydroxy-2-methylbutanoyl-CoA hydro-liase (EC 4.2.1.17), encoded by Lcho_1190.
- succinyl-CoA(5-) <-> (R)-methylmalonyl-CoA(5-) in the intracellular. (R)-Methylmalonyl-CoA CoA-carbonylmutase (EC 5.4.99.2), encoded by Lcho_2697 or Lcho_3844.
- H2O + methacrylyl-CoA <-> (S)-3-hydroxyisobutyryl-CoA in the intracellular. (S)-3-Hydroxyisobutyryl-CoA hydro-lyase (EC 4.2.1.17), encoded by Lcho_1190.

Genes: Lcho_1648, Lcho_2881, Lcho_2883, Lcho_2884, Lcho_1646, Lcho_1647, Lcho_2149, Lcho_2150, Lcho_2151, Lcho_0040, Lcho_1198, Lcho_2086, Lcho_2370, Lcho_3854, Lcho_4205, Lcho_0036, Lcho_0438, Lcho_0445, Lcho_2115, Lcho_1983, Lcho_1984, Lcho_1196, Lcho_2117, Lcho_2116, Lcho_2118, Lcho_1190, Lcho_2119, Lcho_1301, Lcho_2026, MetaCyc_GHYL_1318_MONOMER, Lcho_4030, Lcho_2697, Lcho_3844, Lcho_2693, Lcho_2694, Lcho_0565, Lcho_0928, Lcho_1119, Lcho_2104, Lcho_4351, Lcho_3332, Lcho_2002, MetaCyc_GHYL_2036_MONOMER, Lcho_1636, Lcho_1742